Glyoxylate Metabolism in Escherichia coli str. K-12 substr. MG1655
Subsystem of OSuccModel (HelgeMonsson/MasterThesis), a genome-scale metabolic model of Escherichia coli str. K-12 substr. MG1655. It holds 5 reactions and 4 genes.
The model file names no subsystems; reactions are grouped by the subsystem or pathway that their identifiers have in BiGG, VMH, KEGG or MetaCyc, so a group may be only a fragment of its pathway.

1. Dehydroglycine Hydratase (DHGLYH)
   Dehydroglycine + H2O + H+ -> Glyoxylate + Ammonium  (cytosol)
   Genes: none (spontaneous)

2. Glyoxalate carboligase (GLXCL), EC 4.1.1.47
   2 Glyoxylate + H+ -> 2-Hydroxy-3-oxopropanoate + CO2  (cytosol)
   Genes: gcl [b0507]

3. Glycolate dehydrogenase (NAD) (GLYCLTDx), EC 1.1.1.26, 1.1.1.29, 1.1.1.79
   Glyoxylate + H+ + NADH -> Glycolate + NAD+  (cytosol)
   Genes: ghrB [b3553] or ghrA [b1033]

4. Glycolate dehydrogenase (NADP) (GLYCLTDy), EC 1.1.1.79
   Glyoxylate + H+ + NADPH -> Glycolate + NADP+  (cytosol)
   Genes: ghrA [b1033] or ghrB [b3553]

5. Glycerate kinase (GLYCK), EC 2.7.1.31
   ATP + (R)-Glycerate -> 3-Phospho-D-glycerate + ADP + H+  (cytosol)
   Genes: glxK [b0514]